Organism: Pseudomonas aeruginosa
Category: Metabolite Pathway / Metabolic
Propagated by homology from SMP0001066

Summary:
Phospholipids are membrane components in P. aeruginosa. All phospholipids contain sn-glycerol-3-phosphate esterified with fatty acids at the sn-1 and sn-2 positions. The reaction starts from a glycerone phosphate (dihydroxyacetone phosphate) produced in glycolysis. The glycerone phosphate is transformed into an sn-glycerol 3-phosphate (glycerol 3 phosphate) by NADPH-driven glycerol-3-phosphate dehydrogenase. sn-Glycerol 3-phosphate is transformed to a 1-acyl-sn-glycerol 3-phosphate (lysophosphatidic acid). This can be achieved by an sn-glycerol-3-phosphate acyltransferase that interacts either with a long-chain acyl-CoA or with an acyl-[acp]. The 1-acyl-sn-glycerol 3-phosphate is transformed into a 1,2-diacyl-sn-glycerol 3-phosphate (phosphatidic acid) through a 1-acylglycerol-3-phosphate O-acyltransferase. This compound is then converted into a CPD-diacylglycerol through a CTP phosphatidate cytididyltransferase. CPD-diacylglycerol can be transformed either into an L-1-phosphatidylserine or an L-1-phosphatidylglycerol-phosphate through a phosphatidylserine synthase or a phosphatidylglycerophosphate synthase, respectively. The L-1-phosphatidylserine transforms into L-1-phosphatidylethanolamine through a phosphatidylserine decarboxylase. On the other hand, L-1-phosphatidylglycerol-phosphate gets transformed into an L-1-phosphatidyl-glycerol through a phosphatidylglycerophosphatase. These 2 products combine to produce a cardiolipin and an ethanolamine. The L-1 phosphatidyl-glycerol can also interact with cardiolipin synthase resulting in a glycerol and a cardiolipin.

Reactions and transport:
1. Dihydroxyacetone phosphate + Hydrogen Ion + NADPH => NADP + Glycerol 3-phosphate; catalyst: glycerol-3-phosphate dehydrogenase (aerobic); EC 1.1.1.94
2. acyl-[acp] + Glycerol 3-phosphate => a holo-[acyl-carrier protein] + LPA(14:0/0:0); catalyst: Glycerol-3-phosphate acyltransferase (plsB); EC 2.3.1.15
3. LPA(14:0/0:0) + acyl-[acp] => PA(14:0/19:0cycw7) + a holo-[acyl-carrier protein]; EC 2.3.1.51
4. PA(14:0/19:0cycw7) + Cytidine triphosphate + Hydrogen Ion => CDP-DG(14:0/19:0cycw7) + Pyrophosphate
5. CDP-DG(14:0/19:0cycw7) + L-Serine => Cytidine monophosphate + Hydrogen Ion + PS(14:0/19:0cycw7)
6. Hydrogen Ion + PS(14:0/19:0cycw7) => PE(14:0/19:0cycw7) + Carbon dioxide; catalyst: Phosphatidylserine decarboxylase proenzyme (psd)
7. LPA(14:0/0:0) + 11,12-Methyleneoctadecanoyl-CoA => Coenzyme A + PA(14:0/19:0cycw7)
8. CDP-DG(14:0/17:0cycw7) + Glycerol 3-phosphate => Cytidine monophosphate + Hydrogen Ion + PGP(14:0/17:0cycw7); EC 2.7.8.5
9. Water + PGP(14:0/17:0cycw7) => PG(14:0/17:0cycw7) + Phosphate; catalyst: phosphatidylglycerophosphatase
10. PG(14:0/17:0cycw7) + PG(14:0/19:0cycw7) => Glycerol + CL(14:0/19:0cycw7/14:0/17:0cycw7); catalyst: cardiolipin synthase (clsA); EC 2.7.8.-
11. PE(14:0/19:0cycw7) + PG(14:0/17:0cycw7) => Ethanolamine + CL(14:0/19:0cycw7/14:0/17:0cycw7)
12. Tetradecanoyl-CoA + Glycerol 3-phosphate => Coenzyme A + LPA(14:0/0:0); catalyst: Glycerol-3-phosphate acyltransferase (plsB)

Linked pathways:
Glycolysis and Pyruvate Dehydrogenase (SMP0000807) via Dihydroxyacetone phosphate

Proteins:
Cardiolipin synthase A (clsA, B7V5T6); acyl-[acp]; Phosphatidylserine decarboxylase proenzyme (psd, A6VD70); Glycerol-3-phosphate acyltransferase (plsB, B7V2U0)

Metabolites:
11,12-Methyleneoctadecanoyl-CoA; CDP-DG(14:0/17:0cycw7); CDP-DG(14:0/19:0cycw7); CL(14:0/19:0cycw7/14:0/17:0cycw7); Carbon dioxide; Coenzyme A; Cytidine monophosphate; Cytidine triphosphate; Dihydroxyacetone phosphate; Ethanolamine; Glycerol; Glycerol 3-phosphate; Hydrogen Ion; L-Serine; LPA(14:0/0:0); NADP; NADPH; PA(14:0/19:0cycw7); PE(14:0/19:0cycw7); PG(14:0/17:0cycw7); PG(14:0/19:0cycw7); PGP(14:0/17:0cycw7); PS(14:0/19:0cycw7); Phosphate; Pyrophosphate; Tetradecanoyl-CoA; Water; a holo-[acyl-carrier protein]

References:
PMID 17038190, PMID 28767643, PMID 8654980, PMID 10984043, PMID 19047519

Pathway: Phospholipid Biosynthesis CL(14:0/19:0cycw7/14:0/17:0cycw7) (SMP0121378, PW122686)